SRR9220588.asm1 (Gibbons-Lab/2021_microbiome_course_data): Nucleotide Metabolism
Organism: an organism or community that the file does not name
47 reactions and 18 genes.
The model file names no subsystems; reactions are grouped by the subsystem or pathway that their identifiers have in BiGG, VMH, KEGG or MetaCyc, so a group may be only a fragment of its pathway.

1. Adenylate kinase (Inorganic triphosphate) (ADK2), EC 2.7.4.3
   AMP + Inorganic triphosphate ⇌ ADP + Diphosphate  (cytosol)
   Genes: k141_244_6

2. Adenylate kinase (Inorganic triphosphate) (ADK2_1)
   AMP + Inorganic triphosphate ⇌ ADP + Diphosphate  (cytosol)
   Genes: k141_244_6

3. NCAIR synthetase and NCAIR mutase (AIRC4)
   5-amino-1-(5-phospho-D-ribosyl)imidazole + ATP + Bicarbonate → 5-amino-1-(5-phospho-D-ribosyl)imidazole-4-carboxylate + ADP + H+ + Phosphate  (cytosol)
   Genes: k141_55_10 and k141_55_11

4. ATP pyridoxal 5'-phosphotransferase (ATPX5P)
   ATP + Pyridoxamine → ADP + Pyridoxamine 5'-phosphate + H+  (cytosol)
   Genes: k141_229_6

5. Carbamate kinase (CBMKr2)
   ATP + CO2 + Ammonium → ADP + Carbamoyl phosphate + 2 H+  (cytosol)
   Genes: k141_78_65

6. Aspartate carbamoyltransferase (ASPCT_2)
   L-Aspartate + Carbamoyl phosphate → N-Carbamoyl-L-aspartate + H+ + Phosphate  (cytosol)
   Genes: k141_207_6

7. DTTP cytidine 5'-phosphotransferase (CDDTPP)
   Cytidine + DTTP ⇌ CMP + DTDP + H+  (cytosol)
   Genes: k141_155_24

8. CTP synthase  NH3 (CTPS1), EC 6.3.4.2
   ATP + Ammonium + UTP → ADP + CTP + 2 H+ + Phosphate  (cytosol)
   Genes: k141_262_96

9. Cytidine kinase (ATP) (CYTDK1_1)
   ATP + Cytidine → ADP + CMP + H+  (cytosol)
   Genes: k141_155_24

10. Cytidine kinase (GTP) (CYTDK2_1)
   Cytidine + GTP → CMP + GDP + H+  (cytosol)
   Genes: k141_155_24

11. Cytidylate kinase (dCMP,dGTP) (CYTK11_1)
   Cytidine + DGTP ⇌ CMP + DGDP + H+  (cytosol)
   Genes: k141_155_24

12. DATP cytidine 5'-phosphotransferase (DACTPP)
   Cytidine + DATP → CMP + DADP + H+  (cytosol)
   Genes: k141_155_24

13. DATP uridine 5'-phosphotransferase (DAUPP)
   DATP + Uridine → DADP + UMP + H+  (cytosol)
   Genes: k141_155_24

14. DCTP cytidine 5'-phosphotransferase (DCPP)
   Cytidine + DCTP → CMP + DCDP + H+  (cytosol)
   Genes: k141_155_24

15. DGTP uridine 5'-phosphotransferase (DGUPP)
   DGTP + Uridine → DGDP + UMP + H+  (cytosol)
   Genes: k141_155_24

16. Dihydoorotic acid dehydrogenase NAD (DHORD6)
   (S)-Dihydroorotate + NAD+ → H+ + NADH + Orotate  (cytosol)
   Genes: k141_197_180

17. Deoxyribokinase (DRBK_1)
   ATP + Deoxyribose → 2-Deoxy-D-ribose 5-phosphate + ADP + H+  (cytosol)
   Genes: k141_75_6

18. DTTP uridine 5'-phosphotransferase (DTUPP)
   DTTP + Uridine → DTDP + UMP + H+  (cytosol)
   Genes: k141_155_24

19. DUTP cytidine 5'-phosphotransferase (DUCYTP)
   Cytidine + DUTP → CMP + DUDP + H+  (cytosol)
   Genes: k141_155_24

20. DUTP diphosphatase (DUTPDP_1)
   DUTP + H2O → DUMP + Diphosphate + H+  (cytosol)
   Genes: k141_274_26

21. 5'-nucleotidase (dUMP) (NTD1_1)
   DUMP + H2O → Deoxyuridine + Phosphate  (cytosol)
   Genes: k141_74_46

22. Deoxyuridine phosphorylase (DURIPP_1)
   Deoxyuridine + Phosphate ⇌ 2-Deoxy-D-ribose 1-phosphate + Uracil  (cytosol)
   Genes: k141_119_28 or k141_119_30

23. Purine-nucleoside phosphorylase (Deoxyadenosine) (PUNP2_1)
   Deoxyadenosine + Phosphate ⇌ 2-Deoxy-D-ribose 1-phosphate + Adenine  (cytosol)
   Genes: k141_119_28

24. Purine-nucleoside phosphorylase (Deoxyguanosine) (PUNP4_1)
   Deoxyguanosine + Phosphate ⇌ 2-Deoxy-D-ribose 1-phosphate + Guanine  (cytosol)
   Genes: k141_119_28

25. Purine-nucleoside phosphorylase (Deoxyinosine) (PUNP6_1)
   Deoxyinosine + Phosphate ⇌ 2-Deoxy-D-ribose 1-phosphate + Hypoxanthine  (cytosol)
   Genes: k141_119_28

26. Purine-nucleoside phosphorylase (Inosine) (PUNP5_1)
   Inosine + Phosphate ⇌ Hypoxanthine + Alpha-D-Ribose 1-phosphate  (cytosol)
   Genes: k141_119_28

27. Purine-nucleoside phosphorylase (Adenosine) (PUNP1_1)
   Adenosine + Phosphate ⇌ Adenine + Alpha-D-Ribose 1-phosphate  (cytosol)
   Genes: k141_119_28

28. Purine-nucleoside phosphorylase (Xanthosine) (PUNP7_1)
   Phosphate + Xanthosine ⇌ Alpha-D-Ribose 1-phosphate + Xanthine  (cytosol)
   Genes: k141_119_28

29. Pyrimidine-nucleoside phosphorylase (cytosine) (PYNP1_1)
   Cytidine + Phosphate ⇌ Cytosine + Alpha-D-Ribose 1-phosphate  (cytosol)
   Genes: k141_119_30

30. DUTP uridine 5'-phosphotransferase (DUUPP)
   DUTP + Uridine → DUDP + UMP + H+  (cytosol)
   Genes: k141_155_24

31. Glutamyl-tRNA synthetase (GLUTRS_3)
   ATP + L-Glutamate + TRNA (Glu) → AMP + L-Glutamyl-tRNA(Glu) + Diphosphate  (cytosol)
   Genes: k141_263_1

32. 5-Methylcytosine aminohydrolase (MCSNAH), EC 3.5.4.1
   5-Methylcytosine + H2O + H+ → Ammonium + Thymine  (cytosol)
   Genes: k141_270_40

33. Nucleoside triphosphate pyrophosphorylase (ditp) (NTPP10_1)
   DITP(4-) + H2O → DIMP C10H12N4O7P + Diphosphate + H+  (cytosol)
   Genes: k141_14_27

34. Nucleoside triphosphate pyrophosphorylase (xtp) (NTPP11_1)
   H2O + XTP → Diphosphate + Xanthosine 5'-phosphate + H+  (cytosol)
   Genes: k141_14_27

35. Nucleoside triphosphate pyrophosphorylase (dgtp) (NTPP1_1)
   DGTP + H2O → DGMP + Diphosphate + H+  (cytosol)
   Genes: k141_14_27

36. Nucleoside triphosphate pyrophosphorylase (gtp) (NTPP2_1)
   GTP + H2O → GMP + Diphosphate + H+  (cytosol)
   Genes: k141_14_27

37. Nucleoside triphosphate pyrophosphorylase (utp) (NTPP8_1)
   H2O + UTP → Diphosphate + UMP + H+  (cytosol)
   Genes: k141_14_27

38. Nucleoside triphosphate pyrophosphorylase (itp) (NTPP9_1)
   H2O + ITP → IMP + Diphosphate + H+  (cytosol)
   Genes: k141_14_27

39. Purine-nucleoside phosphorylase (Guanosine) (PUNP3_1)
   Guanosine + Phosphate → Guanine + Alpha-D-Ribose 1-phosphate  (cytosol)
   Genes: k141_119_28

40. Pyrimidine-nucleoside phosphorylase (uracil) (PYNP2r_1)
   Phosphate + Uridine → Alpha-D-Ribose 1-phosphate + Uracil  (cytosol)
   Genes: k141_119_30

41. UTP cytidine 5'-phosphotransferase (UCPP)
   Cytidine + UTP → CMP + UDP + H+  (cytosol)
   Genes: k141_155_24

42. DCTP uridine 5'-phosphotransferase (UDCTPP)
   DCTP + Uridine → DCDP + UMP + H+  (cytosol)
   Genes: k141_155_24

43. UTP uridine 5'-phosphotransferase (UDUPP)
   Uridine + UTP → UDP + UMP + H+  (cytosol)
   Genes: k141_155_24

44. Uridine kinase (ATP:Uridine) (URIK1_1)
   ATP + Uridine → ADP + UMP + H+  (cytosol)
   Genes: k141_155_24

45. Uridine kinase (GTP:Uridine) (URIK2_1)
   GTP + Uridine → GDP + UMP + H+  (cytosol)
   Genes: k141_155_24

46. Uridine kinase (ITP:Uridine) (URIK3_1)
   ITP + Uridine → IDP + UMP + H+  (cytosol)
   Genes: k141_155_24

47. ITP cytidine 5'-phosphotransferase (UUPP)
   Cytidine + ITP → CMP + IDP + H+  (cytosol)
   Genes: k141_19_2